Generated by homology with MetaCyc database (JunGeng/Microbiota-D3): CDP-diacylglycerol biosynthesis III
Organism: Eubacterium limosum
3 reactions and 3 genes.

1. phosphate acyltransferase
   Acyl-[acyl-carrier protein] + phosphate <-> Acyl carrier protein + Acyl-Phosphates  (system)
   Genes: plsX

2. 1-acylglycerol-3-phosphate acyltransferase;lysophosphatidate acyltransferase;acyl-[acp]:1-acyl-sn-glycerol-3-phosphate 2-O-acyltransferase;1-acyl-sn-gylcerol-3-phosphate acyl transferase, EC 2.3.1.51
   Acyl-[acyl-carrier protein] + ACYL-SN-GLYCEROL-3P -> Acyl carrier protein + 1-acyl-2-hexadecenoyl-sn-glycero-3-phosphate  (system)
   Genes: WP_081571118.1

3. phosphatidate cytidylyltransferase;CTP:phosphatidate cytidyltransferase;CDP-diacylglycerol synthase, EC 2.7.7.41
   CTP + 1-acyl-2-hexadecenoyl-sn-glycero-3-phosphate + H+ -> CDP-DAG + diphosphate  (system)
   Genes: B2M23_RS15035